Pathway: Atrazine degradation - Cronobacter sakazakii Sp291
KEGG pathway csz00791
Organism: Cronobacter sakazakii Sp291 (Prokaryotes > Bacteria > Enterobacteria > Cronobacter)
Genes are placed on KEGG's reference pathway by orthology. The organism may not use every step.
Class: Metabolism > Xenobiotics biodegradation and metabolism

Reactions
* Urea => Urea-1-carboxylate. ATP + Urea + HCO3- <=> ADP + Orthophosphate + Urea-1-carboxylate (R00774, EC 6.3.4.6). Catalysed by urea/guanidine carboxylase: CSSP291_08615.
* Urea-1-carboxylate => CO2. Urea-1-carboxylate + H2O <=> 2 CO2 + 2 Ammonia (R00005, EC 3.5.1.54). Catalysed by allophanate hydrolase: CSSP291_08610.
* ATP + Guanidine + HCO3- <=> ADP + Orthophosphate + Carboxyguanidine (R13626, EC 6.3.4.26). Catalysed by urea/guanidine carboxylase: CSSP291_08615.
